iNS937 (AdrianoSilva19/Lipid_GEM), a genome-scale metabolic model of an organism or community that the file does not name: subsystems with one or two reactions

Protein synthesis
- L-Asparagine → protein-linked asparagine residue (N-glycosylation site) + H2O in the cytoplasm. incorporation of asn-L residue into a protein, no gene assigned.

ATP maintenance
- ATP + H2O → ADP + H+ + Phosphate in the cytoplasm. Non-growth associated ATP maintenance, no gene assigned.

Alanine and aspartate metabolism;Nitrogen metabolism
- L-Aspartate + ATP + L-Glutamine + H2O → AMP + L-Asparagine + L-Glutamate + H+ + Diphosphate in the cytoplasm. asparagine synthase (glutamine-hydrolysing), encoded by evm.model.NODE_6552_length_109823_cov_27.990576.1 or NSV4U000449.m.14763 or NSV4U010910.m.29752.
- L-Asparagine + H+ + H2O → L-Aspartate + Ammonium in the peroxisome. asparaginase (EC 3.5.1.1, 3.5.1.38, 3.5.5.4), encoded by NSV4U003721.m.20372 or NSV4U010906.m.29744. Closed in the default model.

Ascorbate and aldarate metabolism
- 2 Ascorbate + O2 → 2 Dehydroascorbate + 2 H2O in the U. L-ascorbate:oxygen oxidoreductase (EC 1.10.3.3), encoded by NSV4U001168.m.16141.
- Dehydroascorbate + 2 Reduced glutathione → Ascorbate + Oxidized glutathione in the U. glutathione:dehydroascorbate oxidoreductase (EC 1.8.5.1), encoded by evm.model.NODE_1527_length_55426_cov_42.810394.6.

Carbon fixation;Glutamate metabolism;Alanine and aspartate metabolism
- 2-Oxoglutarate + L-Aspartate ⇌ L-Glutamate + Oxaloacetate in the mitochondrion. aspartate aminotransferase, mitochondrial, encoded by evm.model.NODE_2080_length_84521_cov_33.951492.8 or NSV4U004634.m.21771.

Carbon fixation;Pyruvate metabolism
- L-Malate + NADP+ ⇌ CO2 + NADPH + Pyruvate in the H. malate dehydrogenase (oxaloacetate decarboxylating) (NADP+), encoded by NSV4U001630.m.17025.

Cysteine metabolism;Sulfur metabolism
- Acetyl-CoA + L-Serine → O-Acetyl-L-serine + CoA in the H. serine O-acetyltransferase (EC 2.3.1.30), encoded by NSV4U013668.m.32209 or NSV4U008022.m.26378 or NSV4U007718.m.26000.
- Acetyl-CoA + L-Serine → O-Acetyl-L-serine + CoA in the mitochondrion. serine O-acetyltransferase, mitochondria (EC 2.3.1.30), encoded by NSV4U013668.m.32209 or NSV4U008022.m.26378 or NSV4U007718.m.26000.

Glutamate metabolism;Arginine and proline metabolism
- L-Glutamate + H2O + NAD+ → 2-Oxoglutarate + H+ + NADH + Ammonium in the mitochondrion. glutamate dehydrogenase, mitochondria (EC 1.4.1.2, 1.4.1.3, 1.4.1.4), encoded by evm.model.NODE_609_length_15220_cov_41.826805.3. Closed in the default model.

Glutamate metabolism;Glutathione metabolism
- ATP + L-Cysteine + L-Glutamate → ADP + gamma-L-Glutamyl-L-cysteine + H+ + Phosphate in the H. glutamate---cysteine ligase (EC 6.3.2.2), encoded by NSV4U004100.m.20993 or NSV4U004100.m.20994 or NSV4U005047.m.22394.
- ATP + gamma-L-Glutamyl-L-cysteine + Glycine → ADP + Reduced glutathione + 2 H+ + Phosphate in the H. glutathione synthase (EC 6.3.2.3), encoded by evm.model.NODE_166_length_28518_cov_35.946140.2.

Glutamate metabolism;Nitrogen metabolism
- ATP + L-Glutamate + Ammonium → ADP + L-Glutamine + H+ + Phosphate in the mitochondrion. glutamate---ammonia ligase, mitochondria (EC 6.3.1.2), no gene assigned.
- 2-Oxoglutarate + L-Glutamine + H+ + NADH → 2 L-Glutamate + NAD+ in the H. glutamate synthase (NADH) (EC 1.4.1.14), encoded by NSV4U000047.m.13881.

Glutamate metabolism;Nitrogen metabolism;Arginine and proline metabolism
- L-Glutamate + H2O + NAD+ → 2-Oxoglutarate + H+ + NADH + Ammonium in the H. glutamate dehydrogenase (EC 1.4.1.2, 1.4.1.3, 1.4.1.4), encoded by NSV4U008426.m.26925. Closed in the default model.
- L-Glutamate + H2O + NADP+ → 2-Oxoglutarate + H+ + NADPH + Ammonium in the H. glutamate dehydrogenase [NAD(P)+], encoded by evm.model.NODE_609_length_15220_cov_41.826805.3. Closed in the default model.

Glycolysis / Gluconeogenesis;Alanine and aspartate metabolism;Glycine, serine and threonine metabolism
- Dihydrolipoamide + NAD+ ⇌ H+ + Lipoamide + NADH in the H. dihydrolipoamide dehydrogenase (E3), chloroplast (EC 1.8.1, 1.8.1.4), encoded by evm.model.NODE_5111_length_67305_cov_25.220356.2.

Glycolysis / Gluconeogenesis;Pyruvate metabolism
- 2-(alpha-Hydroxyethyl)thiamine diphosphate → Acetaldehyde + Thiamine diphosphate in the H. Pyruvate decarboxylase, chloroplast (EC 4.1.1.1), no gene assigned.

Glycolysis / Gluconeogenesis;Valine, leucine and isoleucine degradation
- Dihydrolipoamide + NAD+ ⇌ H+ + Lipoamide + NADH in the mitochondrion. dihydrolipoamide dehydrogenase (E3), mitochondrial, encoded by evm.model.NODE_16842_length_36323_cov_29.804449.13.

Glyoxylate metabolism;CO2 fixation
- Acetate + ATP + CoA → Acetyl-CoA + AMP + Diphosphate in the cytoplasm. acetyl-CoA synthetase (EC 6.2.1.1), encoded by evm.model.NODE_611_length_17596_cov_38.634293.6 or NSV4U000569.m.15014.

High-mannose type N-glycan biosynthesis
- Asn(-b1)GlcNAc(4-b1)GlcNAc(4-b1)Man[(6-a1)Man[(6-a1)Man(2-a1)Man](3-a1)Man(2-a1)Man](3-a1)Man(2-a1)Man(2-a1)Man + H2O → Asn(-b1)GlcNAc(4-b1)GlcNAc(4-b1)Man[(6-a1)Man[(6-a1)Man(2-a1)Man](3-a1)Man](3-a1)Man(2-a1)Man(2-a1)Man + D-Mannose in the cytoplasm. mannosyl-oligosaccharide 1,2-alpha-mannosidase (asnglcnacglcnacman(man(manman)man)manmanman), encoded by evm.model.NODE_7421_length_18112_cov_34.774071.4.

Linoleic acid metabolism
- (9Z,11E)-(13S)-13-Hydroperoxyoctadeca-9,11-dienoic acid + 2 H+ → (9Z,11E)-(13S)-13-Hydroxyoctadeca-9,11-dienoic acid + H2O in the cytoplasm. 13-HPODE dehydratase, no gene assigned.
- (9Z,11E)-(13S)-13-Hydroxyoctadeca-9,11-dienoic acid + NAD+ → (9Z,11E)-13-Oxooctadeca-9,11-dienoic acid + H+ + NADH in the cytoplasm. 13-HODE:NAD oxidoreductase (EC 1.1.1.-), no gene assigned.

Methane metabolism
- Carbon monoxide + FAD + H2O ⇌ CO2 + FADH2 in the cytoplasm. carbon-monoxide:acceptor oxidoreductase, encoded by evm.model.NODE_3260_length_21344_cov_38.132168.6.
- H2O + Methylamine + O2 → Formaldehyde + Hydrogen peroxide + Ammonium in the cytoplasm. methylamine:oxygen oxidoreductase (deaminating) (copper-containing), encoded by NSV4U000471.m.14811. Closed in the default model.

Starch and sucrose metabolism;Galactose metabolism
- D-Glucose 1-phosphate + H+ + UTP → Diphosphate + UDP-glucose in the cytoplasm. UTP---glucose-1-phosphate uridylyltransferase, encoded by evm.model.NODE_5504_length_161644_cov_33.203144.37.

TCA cycle;Alanine and aspartate metabolism
- ATP + Bicarbonate + Pyruvate ⇌ ADP + H+ + Oxaloacetate + Phosphate in the cytoplasm. Pyruvate carboxylase, encoded by evm.model.NODE_2082_length_84249_cov_40.433144.3.

TCA cycle;Oxidative phosphorylation
- Ubiquinone + Succinate ⇌ Fumarate + Ubiquinol in the mitochondrion. succinate dehydrogenase (ubiquinone), encoded by NSV4U001497.m.16781 and evm.model.NODE_185_length_21168_cov_40.706112.1.
- FAD + Succinate → FADH2 + Fumarate in the mitochondrion. succinate dehydrogenase Complex II, encoded by NSV4U010421.m.29221.

TCA cycle;Pyruvate metabolism;Carbon fixation
- ATP + Oxaloacetate → ADP + CO2 + Phosphoenolpyruvate in the mitochondrion. phosphoenolpyruvate carboxykinase, mitochondria (EC 4.1.1.49), encoded by evm.model.NODE_7421_length_18112_cov_34.774071.5.
- ATP + Oxaloacetate → ADP + CO2 + Phosphoenolpyruvate in the cytoplasm. phosphoenolpyruvate carboxykinase (EC 4.1.1.49), encoded by evm.model.NODE_7421_length_18112_cov_34.774071.5.

Tryptophan metabolism
- O2 + L-Tryptophan → L-Formylkynurenine in the cytoplasm. L-tryptophan:oxygen 2,3-oxidoreductase (decyclizing), encoded by evm.model.NODE_2987_length_27915_cov_30.934372.2.

Urea degradation
- ATP + Bicarbonate + Urea → ADP + Allophanate + 2 H+ + Phosphate in the cytoplasm. urea carboxylase (EC 6.3.4.6), no gene assigned.

NAD Biosynthesis
- CO2 + Nicotinate D-ribonucleotide + Diphosphate → 2 H+ + 5-Phospho-alpha-D-ribose 1-diphosphate + Quinolinate in the cytoplasm. Nicotinate-nucleotide diphosphorylase (carboxylating) (EC 2.4.2.19), encoded by evm.model.NODE_3224_length_6559_cov_33.327793.1.
- CO2 + Diphosphate + Nicotinate D-ribonucleotide → H+ + 5-Phospho-alpha-D-ribose 1-diphosphate + Quinolinate in the mitochondrion. Nicotinate nucleotide diphosphorylase  carboxylating   mitochondrial (EC 2.4.2.19), encoded by evm.model.NODE_3224_length_6559_cov_33.327793.1.

Inositol Metabolism
- H+ + NADH + 2-Inosose → myo-Inositol + NAD+ in the cytoplasm. Inositol 2-dehydrogenase (EC 1.1.1.18), encoded by NSV4U004809.m.22093 or evm.model.NODE_11475_length_219056_cov_29.175604.23 or NSV4U005502.m.23086.

Lipid & Cell Wall Metabolism
- H2O + DTDP-4-dehydro-6-deoxy-D-glucose → DTDPglucose in the cytoplasm. DTDPglucose 4,6-dehydratase (EC 4.2.1.46), encoded by evm.model.NODE_2480_length_85397_cov_42.408234.10 or evm.model.NODE_6670_length_140031_cov_35.263058.23 or NSV4U002001.m.17653.

Other
- 2 H2O + O2 → 2 Hydrogen peroxide in the cytoplasm. Catalase (EC 1.11.1.21, 1.11.1.6), encoded by evm.model.NODE_1733_length_47506_cov_33.330063.9.

Other Amino Acid Metabolism
- CoA + H+ + N Tetradecanoylglycylpeptide → Tetradecanoyl-CoA (n-C14:0CoA) + Glycylpeptide in the cytoplasm. Glycylpeptide N tetradecanoyltransferase (EC 2.3.1.97), encoded by NSV4U001770.m.17231.
- Cys-Gly + 5 L Glutamyl L alanine → L-Alanine + Reduced glutathione + H+ in the cytoplasm. G glutamyltransferase (EC 2.3.2.2), encoded by evm.model.NODE_15749_length_2835_cov_16.657143.1.

Nitrogen Metabolism
- 2 CO2 + Ammonium → 3 H+ + Bicarbonate + Cyanate in the cytoplasm. Cyanate aminohydrolase (EC 4.2.1.104), encoded by NSV4U007899.m.26231.

Xylose Metabolism
- ADP + H+ + D-Xylulose 5-phosphate → ATP + D-Xylulose in the cytoplasm. Xylulokinase (EC 2.7.1.17), encoded by evm.model.NODE_147_length_78878_cov_27.800312.4.
- NADP+ + Xylitol → H+ + NADPH + D-Xylose in the cytoplasm. Xylose reductase (EC 1.1.1.21, 1.1.1.307), encoded by NSV4U004802.m.22075.

Transport, Extracellular
- ADP [cytoplasm] + H+ [extracellular] + Phosphate [cytoplasm] → ATP [cytoplasm] + H2O [cytoplasm]. ATPase  cytosolic (EC 3.6.1.15, 3.6.1.3, 3.6.1.5), encoded by NSV4U000361.m.14577 or NSV4U020037.m.36822 or NSV4U014142.m.32677.

Glutamate Metabolism
- 4-Aminobutanoate + CO2 → L-Glutamate + H+ in the cytoplasm. Glutamate Decarboxylase (EC 4.1.1.15), encoded by evm.model.NODE_11597_length_12511_cov_56.123810.1.

Pantothenate and CoA Metabolism
- NADH + NADP+ ⇌ NAD+ + NADPH in the cytoplasm. NAD transhydrogenase (EC 1.6.1.1, 1.6.1.2, 1.6.1.3), encoded by NSV4U002661.m.18734 or NSV4U003112.m.19482 or NSV4U001343.m.16499.

Central Metabolism
- 2 H+ + NADPH + Succinate → H2O + NADP+ + Succinic semialdehyde in the cytoplasm. Succinate-semialdehyde dehydrogenase (NADP) (EC 1.2.1.16, 1.2.1.79), encoded by evm.model.NODE_1886_length_4096_cov_40.134033.1.

Riboflavin Metabolism
- H+ + 2 H2O + Phosphate + 6,7-Dimethyl-8-(1-D-ribityl)lumazine → 4-(1-D-Ribitylamino)-5-aminouracil + 3,4-dihydroxy-2-butanone 4-phosphate in the cytoplasm. Riboflavin synthase (EC 2.5.1.78, 2.5.1.9), encoded by NSV4U005794.m.23470.

Membrane Lipid Metabolism
- Crotonoyl-CoA + FADH2 ⇌ Butanoyl-CoA + FAD in the cytoplasm. Acyl-CoA dehydrogenase (butanoyl-CoA) (EC 1.3.3.6, 1.3.8.1, 1.3.8.7), encoded by NSV4U008225.m.26654 or NSV4U014524.m.33058.
- FADH2 + Trans-Hex-2-enoyl-CoA ⇌ FAD + Hexanoyl-CoA (n-C6:0CoA) in the cytoplasm. Acyl-CoA dehydrogenase (hexanoyl-CoA) (EC 1.3.99.3), encoded by NSV4U008225.m.26654 or NSV4U014524.m.33058.

Sugar Metabolism
- ADP + H+ + Phosphate + (S)-Methylmalonyl-CoA → ATP + Bicarbonate + Propanoyl-CoA in the cytoplasm. Propionyl-CoA carboxylase (EC 6.4.1.3), no gene assigned.

Arginine and Proline Metabolism
- Glycine + L-Proline → H2O + L-Prolinylglycine in the cytoplasm. Aminopeptidase (pro-gly), encoded by evm.model.NODE_3781_length_51046_cov_29.463131.7.

Heparan sulfate degradation
- H+ + Sulfate + Hs deg16 l → H2O + Hs deg15 l in the cytoplasm. Iduronate-2-sulfatase, lysosomal, encoded by evm.model.NODE_13931_length_76375_cov_32.742809.14.
- H+ + Sulfate + Hs deg22 l → H2O + Hs deg21 l in the cytoplasm. Iduronate-2-sulfatase, lysosomal, encoded by evm.model.NODE_13931_length_76375_cov_32.742809.14.

Chondroitin sulfate degradation
- H+ + Sulfate + Cs b deg3 l → H2O + Cs b deg2 l in the cytoplasm. Iduronate-2-sulfatase, lysosomal, encoded by evm.model.NODE_13931_length_76375_cov_32.742809.14.

Urea cycle/amino group metabolism
- L-Ornithine + Urea → L-Arginine + H+ + H2O in the cytoplasm. Arginase (EC 3.5.3.1), no gene assigned.

Cysteine and Methionine Metabolism
- L-Cysteine + Ammonium + 2-Oxobutanoate → H2O + L-Cystathionine in the cytoplasm. Cystathionine g lyase (EC 4.4.1.1), no gene assigned.

Fructose and Mannose Metabolism
- ADP + H+ + L-Fucose 1-phosphate → ATP + L-Fucose in the cytoplasm. Fucokinase (EC 2.7.1.52), no gene assigned.

Purine and Pyrimidine Biosynthesis
- IMP + NADP+ + Ammonium → GMP + 2 H+ + NADPH in the cytoplasm. GMP reductase (EC 1.7.1.7), no gene assigned.
- Orotate + 5-Phospho-alpha-D-ribose 1-diphosphate ⇌ Orotidine 5'-phosphate + Diphosphate in the cytoplasm. Orotate phosphoribosyltransferase (EC 2.4.2.10), no gene assigned.

Pyruvate metabolism;CO2 fixation
- Acetyl-CoA + CO2 + 2 Reduced ferredoxin → CoA + 2 Oxidized ferredoxin + 3 H+ + Pyruvate in the H. Pyruvate synthase (EC 1.2.7.1, 1.2.7.11), no gene assigned.

Purine Metabolism
- dUDP + H2O + Oxidized thioredoxin ⇌ Reduced thioredoxin + UDP in the cytoplasm. Ribonucleoside-diphosphate reductase (UDP) (EC 1.17.4.1), no gene assigned.

Pyrimidine Metabolism
- dUTP + H2O + Oxidized thioredoxin ⇌ Reduced thioredoxin + UTP in the cytoplasm. Ribonucleoside triphosphate reductase  UTP (EC 1.17.4.2), no gene assigned.

Urea Cycle
- CO2 + 2 Ammonium → H+ + H2O + Urea in the cytoplasm. Urease (EC 3.5.1.5), no gene assigned.
- 2 ATP + CO2 + H2O + Ammonium → 2 ADP + Carbamoyl phosphate + 3 H+ + Phosphate in the cytoplasm. CPSc, no gene assigned.

Glycine and Serine Metabolism
- NADP+ + L-Homoserine → L-Aspartate 4-semialdehyde + H+ + NADPH in the cytoplasm. Homoserine dehydrogenase  NADP   irreversible, no gene assigned.
- NAD+ + L-Homoserine → L-Aspartate 4-semialdehyde + H+ + NADH in the cytoplasm. Homoserine dehydrogenase  NADH   irreversible (EC 1.1.1.3), no gene assigned.

Propanoate Metabolism
- CO2 + NADH + Propanoyl-CoA → CoA + NAD+ + 2-Oxobutanoate in the cytoplasm. 2-Oxobutanoate dehydrogenase, cytosolic, no gene assigned.

Queuosine biosynthesis
- Acetaldehyde + Inorganic triphosphate + 6-carboxy-5,6,7,8-tetrahydropterin → 2-Amino-4-hydroxy-6-(erythro-1,2,3-trihydroxypropyl)dihydropteridinetriphosphate + H2O in the cytoplasm. 6-carboxy-5,6,7,8-tetrahydropterin synthase, no gene assigned.

Pyruvate Metabolism
- Acetaldehyde + H+ + NADH ⇌ Ethanol + NAD+ in the cytoplasm. Alcohol dehydrogenase (ethanol) (EC 1.1.1.1, 1.1.1.71), no gene assigned.

Alanine and Aspartate Metabolism
- L-Aspartate 4-semialdehyde + NADP+ + Phosphate → H+ + NADPH + 4-Phospho-L-aspartate in the cytoplasm. Aspartate semialdehyde dehydrogenase  irreversible, no gene assigned.
- L-Glutamate + Oxaloacetate ⇌ 2-Oxoglutarate + L-Aspartate in the cytoplasm. Aspartate transaminase (EC 2.6.1.1), no gene assigned.

Fatty Acid Synthesis
- 7 CO2 + 8 CoA + 6 H2O + Hexadecanoate (n-C16:0) + 14 NADP+ → Acetyl-CoA + 13 H+ + 7 Malonyl-CoA + 14 NADPH in the cytoplasm. B-ketoacyl synthetase (palmitate, n-C16:0) (EC 2.3.1.41, 2.3.1.85), no gene assigned.

Transport, Mitochondrial
- 5,6,7,8-Tetrahydrofolate [mitochondrion] ⇌ 5,6,7,8-Tetrahydrofolate [cytoplasm]. 5,6,7,8-Tetrahydrofolate transport, diffusion, mitochondrial, no gene assigned.
- 5,10-Methylenetetrahydrofolate [mitochondrion] ⇌ 5,10-Methylenetetrahydrofolate [cytoplasm]. 5,10-Methylenetetrahydrofolate transport from the cytosol to the mitochondria, no gene assigned.

Toluene Pathway
- Acetyl-CoA + H+ + NADH ⇌ Acetaldehyde + CoA + NAD+ in the cytoplasm. Acetaldehyde dehydrogenase (acetylating) (EC 1.2.1.10), no gene assigned.

Lysine Biosynthesis
- L-Aspartate 4-semialdehyde + H+ + NADH ⇌ NAD+ + L-Homoserine in the cytoplasm. HSDx, no gene assigned.

Others
- Acetaldehyde + CO2 → H+ + Pyruvate in the cytoplasm. Pyruvate decarboxylase (EC 4.1.1.1), no gene assigned.

Fatty Acid Biosynthesis
- CO2 + CoA + 3 H2O + 3 NADP+ + octadecenoate (18:1(11Z)) → 3 H+ + Hexadecanoate (n-C16:0) + Malonyl-CoA + 3 NADPH + O2 in the cytoplasm. Fatty acid synthase  n C181, no gene assigned.

Lipids
- 8 CO2 + 9 CoA + 7 H2O + 15 NADP+ + octadecenoate (18:1(11Z)) → Acetyl-CoA + 14 H+ + 8 Malonyl-CoA + 15 NADPH in the cytoplasm. B-ketoacyl synthetase (n-C18:1), no gene assigned.

Beta-Glucan Biosynthesis
- 100 UDP-glucose → 100 UDP + 1,4-beta-glucan in the cytoplasm. BGSTH, encoded by NSV4U002129.m.17888 or NSV4U023397.m.42081.

Degradation/Utilization/Assimilation
- H2O + NAD+ + Glycolaldehyde → Glycolate + 2 H+ + NADH in the cytoplasm. glycolaldehyde-dehydrogenase (EC 1.2.1.21), no gene assigned.

S-Adenosyl Methionine Biosynthesis
- ATP + H2O + L-methionine → S-Adenosyl-L-methionine + H+ + Phosphate + Diphosphate in the H. MATh, no gene assigned.